# Cardiolipin Biosynthesis CL(16:1(8Z)/18:1(8Z)/20:4(5Z,8Z,11Z,14Z)/16:1(8Z)) (SMP0209310)

Organism: Homo sapiens
Category: Metabolite Pathway / Metabolic

## Description
Cardiolipin (CL) is an important component of the inner mitochondrial membrane where it constitutes about 20% of the total lipid composition. It is essential for the optimal function of numerous enzymes that are involved in mitochondrial energy metabolism (Wikipedia). Cardiolipin biosynthesis occurs mainly in the mitochondria, but there also exists an alternative synthesis route for CDP-diacylglycerol that takes place in the endoplasmic reticulum. This second route may supplement this pathway. All membrane-localized enzymes are coloured dark green in the image. First, dihydroxyacetone phosphate (or glycerone phosphate) from glycolysis is used by the cytosolic enzyme glycerol-3-phosphate dehydrogenase [NAD(+)] to synthesize sn-glycerol 3-phosphate. Second, the mitochondrial outer membrane enzyme glycerol-3-phosphate acyltransferase esterifies an acyl-group to the sn-1 position of sn-glycerol 3-phosphate to form 1-acyl-sn-glycerol 3-phosphate (lysophosphatidic acid or LPA). Third, the enzyme 1-acyl-sn-glycerol-3-phosphate acyltransferase converts LPA into phosphatidic acid (PA or 1,2-diacyl-sn-glycerol 3-phosphate) by esterifying an acyl-group to the sn-2 position of the glycerol backbone. PA is then transferred to the inner mitochondrial membrane to continue cardiolipin synthesis. Fourth, magnesium-dependent phosphatidate cytidylyltransferase catalyzes the conversion of PA into CDP-diacylglycerol. Fifth, CDP-diacylglycerol--glycerol-3-phosphate 3-phosphatidyltransferase synthesizes phosphatidylglycerophosphate (PGP). Sixth, phosphatidylglycerophosphatase and protein-tyrosine phosphatase dephosphorylates PGP to form phosphatidylglycerol (PG). Last, cardiolipin synthase catalyzes the synthesis of cardiolipin by transferring a phosphatidyl group from a second CDP-diacylglycerol to PG. It requires a divalent metal cation cofactor.

## References
PMID 16678169, PMID 21173190, PMID 22409430, PMID 18238778, PMID 16460752, PMID 24549054, PMID 7772607, PMID 14702039, PMID 17974005